Lipopolysaccharide biosynthesis in Bifidobacterium animalis lactis V9
Subsystem of AGORA 1.03 Bifidobacterium animalis lactis V9, a genome-scale metabolic model of Bifidobacterium animalis lactis V9. It holds 30 reactions and 2 genes.

- phosphate + Sucrose ⇌ D-Fructose + D-Glucose 1-phosphate in the cytosol. Glucosyltransferase IV, reversible, encoded by 573236.5.peg.139.
- D-Arabinose + pyruvate → 3-Deoxy-D-manno-2-octulosonate in the cytosol. 3-Deoxy-D-manno-octulosonate synthase, no gene assigned.
- CTP + 3-Deoxy-D-manno-2-octulosonate → CMP-3-deoxy-D-manno-octulosonate + Diphosphate in the cytosol. 3-deoxy-manno-octulosonate cytidylyltransferase (EC 2.7.7.38), no gene assigned.
- CMP-3-deoxy-D-manno-octulosonate + KDO-lipid IV(A) ⇌ CMP + H+ + KDO(2)-lipid IV(A) in the cytosol. 3-deoxy-D-manno-octulosonic acid transferase, no gene assigned.
- Dodecanoyl-ACP (n-C12:0ACP) + KDO(2)-lipid IV(A) → acyl carrier protein + KDO(2)-lipid IV(A) with laurate in the cytosol. Endotoxin Synthesis (lauroyl transferase) (EC 2.3.1.241), no gene assigned.
- KDO(2)-lipid IV(A) with laurate + Myristoyl-ACP (n-C14:0ACP) → acyl carrier protein + KDO(2)-lipid (A) in the cytosol. Endotoxin Synthesis (myristoyl transferase) (EC 2.3.1.243), no gene assigned.
- ADP-L-glycero-D-manno-heptose + KDO(2)-lipid (A) → ADP + H+ + heptosyl-kdo2-lipidA in the cytosol. heptosyltransferase I (LPS core synthesis) (EC 2.4), no gene assigned.
- ADP-L-glycero-D-manno-heptose + heptosyl-kdo2-lipidA → ADP + H+ + heptosyl-heptosyl-kdo2-lipidA in the cytosol. heptosyltransferase II (LPS core synthesis) (EC 2), no gene assigned.
- ATP + heptosyl-heptosyl-kdo2-lipidA → ADP + H+ + phospho-heptosyl-heptosyl-kdo2-lipidA in the cytosol. LPS heptose kinase I (LPS core synthesis), no gene assigned.
- ADP-L-glycero-D-manno-heptose + phospho-heptosyl-heptosyl-kdo2-lipidA → ADP + H+ + heptosyl-phospho-heptosyl-heptosyl-kdo2-lipidA in the cytosol. heptosyltransferase III (LPS core synthesis), no gene assigned.
- ATP + heptosyl-phospho-heptosyl-heptosyl-kdo2-lipidA → ADP + H+ + phospho-heptosyl-phospho-heptosyl-heptosyl-kdo2-lipidA in the cytosol. LPS heptose kinase II (LPS core synthesis), no gene assigned.
- CMP-3-deoxy-D-manno-octulosonate + phospho-heptosyl-phospho-heptosyl-heptosyl-kdo2-lipidA → CMP + H+ + kdo-phospho-heptosyl-phospho-heptosyl-heptosyl-kdo2-lipidA in the cytosol. 3-deoxy-D-manno-octulosonic acid transferase III (LPS core biosynthesis), no gene assigned.
- dTDP-L-rhamnose + kdo-phospho-heptosyl-phospho-heptosyl-heptosyl-kdo2-lipidA → dTDP + H+ + inner core oligosaccharide lipid A (E coli) in the cytosol. rhamnosyltransferase I (LPS core biosynthesis), no gene assigned.
- inner core oligosaccharide lipid A (E coli) + UDPglucose → glucosyl-inner core oligosaccharide lipid A + H+ + UDP in the cytosol. glucosyltransferase I (LPS core synthesis), no gene assigned.
- glucosyl-inner core oligosaccharide lipid A + UDPglucose → galactosyl-glucosyl-inner core oligosaccharide lipid A + H+ + UDP in the cytosol. galactosyltransferase I (LPS core synthesis), no gene assigned.
- galactosyl-glucosyl-inner core oligosaccharide lipid A + UDPglucose → glucosyl-galactosyl-glucosyl-inner core oligosaccharide lipid A + H+ + UDP in the cytosol. glucosyltransferase II (LPS core synthesis), no gene assigned.
- glucosyl-galactosyl-glucosyl-inner core oligosaccharide lipid A + UDPglucose → glucosyl-glucosyl-galactosyl-glucosyl-inner core oligosaccharide lipid A + H+ + UDP in the cytosol. glucosyltransferase III (LPS core synthesis), no gene assigned.
- ADP-L-glycero-D-manno-heptose + glucosyl-glucosyl-galactosyl-glucosyl-inner core oligosaccharide lipid A → ADP + core oligosaccharide lipid A + H+ in the cytosol. heptosyltransferase IV (LPS core synthesis) (EC 2.4.1.56), no gene assigned.
- CMP-3-deoxy-D-manno-octulosonate + 2,3,23-Tetrakis(beta-hydroxymyristoyl)-D-glucosaminyl-1,6-beta-D-glucosamine 1,4-bisphosphate → CMP + H+ + KDO-lipid IV(A) in the cytosol. 3-deoxy-D-manno-octulosonic acid transferase (EC 2.4.99.12), no gene assigned.
- Sedoheptulose 7-phosphate ⇌ D-Glycero-D-manno-heptose 7-phosphate in the cytosol. sedoheptulose 7-phosphate isomerase (reversible), no gene assigned.
- ATP + D-Glycero-D-manno-heptose 7-phosphate → ADP + D-Glycero-D-manno-heptose 1,7-bisphosphate + H+ in the cytosol. D-glycero-D-manno-heptose 7-phosphate kinase, no gene assigned.
- D-Glycero-D-manno-heptose 1,7-bisphosphate + H2O → D-Glycero-D-manno-heptose 1-phosphate + phosphate in the cytosol. D-glycero-D-manno-heptose 1,7-bisphosphate phosphatase, no gene assigned.
- ATP + D-Glycero-D-manno-heptose 1-phosphate + H+ → ADP-D-glycero-D-manno-heptose + Diphosphate in the cytosol. D-glycero-D-manno-hepose 1-phosphate adenyltransferase (EC 2.7.7.70), no gene assigned.
- ADP-D-glycero-D-manno-heptose → ADP-L-glycero-D-manno-heptose in the cytosol. ADP-D-glycero-D-manno-heptose epimerase (EC 5.1.3.20), no gene assigned.
- dTDP-4-dehydro-6-deoxy-L-mannose(2-) + H+ + NADPH ⇌ dTDP-L-rhamnose + NADP+ in the cytosol. dTDP-4-dehydrorhamnose reductase, reversible, encoded by 573236.5.peg.1392.
- H2O + UDP-3-O-(3-hydroxytetradecanoyl)-N-acetylglucosamine → acetate + UDP-3-O-(3-hydroxytetradecanoyl)-D-glucosamine in the cytosol. UDP-3-O-acetylglucosamine deacetylase (EC 3.5.1.108), no gene assigned.
- (R)-3-Hydroxytetradecanoyl-[acyl-carrier protein] + UDP-3-O-(3-hydroxytetradecanoyl)-D-glucosamine → acyl carrier protein + H+ + UDP-2,3-bis(3-hydroxytetradecanoyl)glucosamine in the cytosol. UDP-3-O-(3-hydroxymyristoyl)glucosamine acyltransferase (EC 2.3.1.191), no gene assigned.
- 2,3-Bis(3-hydroxytetradecanoyl)-beta-D-glucosaminyl 1-phosphate + UDP-2,3-bis(3-hydroxytetradecanoyl)glucosamine → H+ + Lipid A Disaccharide + UDP in the cytosol. Lipid A disaccaride synthase (EC 2.4.1.182), no gene assigned.
- ATP + Lipid A Disaccharide → ADP + H+ + 2,3,23-Tetrakis(beta-hydroxymyristoyl)-D-glucosaminyl-1,6-beta-D-glucosamine 1,4-bisphosphate in the cytosol. Tetraacyldisaccharide 4kinase (EC 2.7.1.130), no gene assigned.
- H2O + UDP-2,3-bis(3-hydroxytetradecanoyl)glucosamine → 2 H+ + 2,3-Bis(3-hydroxytetradecanoyl)-beta-D-glucosaminyl 1-phosphate + UMP in the cytosol. UDP-sugar hydrolase (EC 3.6.1.54), no gene assigned.